Fatty Acid Degradation in Levilactobacillus brevis BSO 464
Subsystem of Lactobacillus brevis BSO 464 (Tjmoutinho/Lactobacillus), a genome-scale metabolic model of Levilactobacillus brevis BSO 464. It holds 3 reactions and 6 genes.
The model file names no subsystems; reactions are grouped by the subsystem or pathway that their identifiers have in BiGG, VMH, KEGG or MetaCyc, so a group may be only a fragment of its pathway.

1. (S)-3-Hydroxybutanoyl-CoA:NAD+ oxidoreductase (rxn01451_c), EC 1.1.1.211, 1.1.1.35
   NAD + (S)-3-Hydroxybutyryl-CoA <=> NADH + H+ + Acetoacetyl-CoA  (cytosol)
   Genes: 1334191_._3_._peg_._142 or 1334191_._3_._peg_._142

2. Acetyl-CoA:acetyl-CoA C-acetyltransferase (rxn00178_c), EC 2.3.1.9
   2 Acetyl-CoA <=> CoA + Acetoacetyl-CoA  (cytosol)
   Genes: 1334191_._3_._peg_._2286 or 1334191_._3_._peg_._2286

3. primary_alcohol:NAD+ oxidoreductase (rxn05871_c), EC 1.1.1.1, 1.1.1.71
   NAD + 1-Alcohol <=> NADH + H+ + RCHO  (cytosol)
   Genes: 1334191_._3_._peg_._1692 or 1334191_._3_._peg_._1846 or 1334191_._3_._peg_._2351 or 1334191_._3_._peg_._509